Pathway: Teichoic acid biosynthesis - Halorhabdus sp. SVX81
KEGG pathway hasv00552
Organism: Halorhabdus sp. SVX81 (Prokaryotes > Archaea > Methanobacteriota > Halorhabdus)
The steps and any description are KEGG's general ones. This genome's genes are matched to them by orthology.
Class: Metabolism > Glycan biosynthesis and metabolism

[Reactions]
* di-trans,poly-cis-Undecaprenyl diphosphate => di-trans,poly-cis-Undecaprenyl phosphate. di-trans,poly-cis-Undecaprenyl diphosphate + H2O <=> di-trans,poly-cis-Undecaprenyl phosphate + Orthophosphate (R05627, EC 3.6.1.27). Catalysed by undecaprenyl-diphosphatase: uppP (SVXHr_0632).
